One subsystem of RECON1_biomass (MarindeMasLab/22123-computational-precision-medicine-course), a genome-scale metabolic model of Homo sapiens: 15 reactions and 23 genes.
The model file names no subsystems; reactions are grouped by the subsystem or pathway that their identifiers have in BiGG, VMH, KEGG or MetaCyc, so a group may be only a fragment of its pathway.

reaction | equation | compartment | EC | gene rule | PMID
GalNAc transferase, Golgi apparatus | Ser FSLASH Thr g + UDP-N-acetyl-D-galactosamine → Tn antigen g + H+ + UDP | golgi apparatus | - | GALNT14 or GALNT9 or GALNT4 or GALNT12 or GALNT13 or GALNT8 or GALNT8 or GALNT2 or GALNT10 or GALNT6 or GALNT7 or GALNT5 or GALNT11 or GALNT1 or GALNT10 or GALNT3 or GALNT15 | -
Core 3 beta-GlcNAc-transferase, Golgi apparatus | Tn antigen g + UDP-N-acetyl-D-glucosamine → Core3 g + H+ + UDP | golgi apparatus | 2.4.1.147 | B3GNT6 | -
Core 4 beta6-GalNAc-transferase, Golgi apparatus | Core3 g + UDP-N-acetyl-D-glucosamine → Core4 g + H+ + UDP | golgi apparatus | 2.4.1.148 | GCNT3 | -
Core 5 alpha-GalNAc-transferase, Golgi apparatus | Tn antigen g + UDP-N-acetyl-D-galactosamine → Core5 g + H+ + UDP | golgi apparatus | - | - | -
Core 6 beta-GlcNAc-transferase A, Golgi apparatus | Tn antigen g + UDP-N-acetyl-D-glucosamine → Core6 g + H+ + UDP | golgi apparatus | - | GCNT1 | -
N-acetylgalactosamine 4-beta-galactosyltransferase, Golgi apparatus | Core6 g + UDPgalactose → F1alpha + H+ + UDP | golgi apparatus | - | - | -
Core 7 alpha-GalNAc-transferase, Golgi apparatus | Tn antigen g + UDP-N-acetyl-D-galactosamine → Core7 g + H+ + UDP | golgi apparatus | - | - | -
N-acetylgalactosamine 3-alpha-galactosyltransferase, Golgi apparatus | Tn antigen g + UDPgalactose → Core8 g + H+ + UDP | golgi apparatus | - | - | -
N-acetylgalactosamine 3-beta-galactosyltransferase, Golgi apparatus | Tn antigen g + UDPgalactose → T antigen (core 1) + H+ + UDP | golgi apparatus | 2.4.1.122 | C1GALT1 | -
Alpha 1,4-N-acetylglucosaminyltransferase, Golgi apparatus | T antigen (core 1) + UDP-N-acetyl-D-glucosamine → GlcNAc-alpha-1,4-Core 1 + H+ + UDP | golgi apparatus | - | A4GNT | -
Core 2 acetylglucosaminyltransferase, Golgi apparatus | T antigen (core 1) + UDP-N-acetyl-D-glucosamine → Core2 g + H+ + UDP | golgi apparatus | 2.4.1.102 | GCNT3 or GCNT1 or GCNT4 | -
Alpha 1,4-N-acetylglucosaminyltransferase, Golgi apparatus | Core2 g + UDP-N-acetyl-D-glucosamine → GlcNAc-alpha-1,4-Core 2 + H+ + UDP | golgi apparatus | - | A4GNT | -
Beta-galactoside alpha-2,3-sialyltransferase (T antigen) | T antigen (core 1) + CMP-N-acetylneuraminate → CMP + H+ + ST antigen g | golgi apparatus | - | ST3GAL1 or ST3GAL1 | -
Alpha-N-acetylgalactosaminide alpha-2,6-sialyltransferase | CMP-N-acetylneuraminate + ST antigen g → CMP + DsT antigen g + H+ | golgi apparatus | - | ST6GALNAC1 | -
Alpha-N-acetylgalactosaminide alpha-2,6-sialyltransferase | Tn antigen g + CMP-N-acetylneuraminate → CMP + H+ + STn antigen g | golgi apparatus | 2.4.99.3 | ST6GALNAC1 | -

Genes: A4GNT, GCNT3, GCNT1, GCNT4, B3GNT6, GALNT14, GALNT9, GALNT4, GALNT12, GALNT13, GALNT8, GALNT2, GALNT10, GALNT6, GALNT7, GALNT5, GALNT11, GALNT1, GALNT3, GALNT15, C1GALT1, ST6GALNAC1, ST3GAL1

Subsystem: O-Glycan biosynthesis